Reactions with no subsystem in an organism or community that the file does not name (part 1 of 3)
Subsystem of TBE6-bin-10 (celawson87/reverseEcology), a genome-scale metabolic model of an organism or community that the file does not name. It holds 366 reactions and 172 genes.

- S-Adenosyl-L-methionine + S + Dethiobiotin => L-Methionine + H+ + BIOT + 5'-Deoxyadenosine in the cytosol. Biotin synthase (EC 2.8.1.6), encoded by TBE6-bin-10_CDS_5338.
- H2O + Gly-Met <=> Glycine + L-Methionine in the cytosol. aminopeptidase (EC 3.4.13.18), encoded by TBE6-bin-10_CDS_4649 or TBE6-bin-10_CDS_2953 or TBE6-bin-10_CDS_4226.
- H2O + gly-asp-L <=> Glycine + L-Aspartate in the cytosol. aminopeptidase (EC 3.4.13.18), encoded by TBE6-bin-10_CDS_4649 or TBE6-bin-10_CDS_2953 or TBE6-bin-10_CDS_4226.
- H2O + Gly-Phe <=> Glycine + L-Phenylalanine in the cytosol. Gly-Phe aminopeptidase (EC 3.4.11.2), encoded by TBE6-bin-10_CDS_4649 or TBE6-bin-10_CDS_2953 or TBE6-bin-10_CDS_4226.
- H2O + L-alanylglycine <=> Glycine + L-Alanine in the cytosol. aminopeptidase (EC 3.4.13.18), encoded by TBE6-bin-10_CDS_4649 or TBE6-bin-10_CDS_2953 or TBE6-bin-10_CDS_4226.
- H2O + Gly-Tyr <=> Glycine + L-Tyrosine in the cytosol. Gly-Try aminopeptidase (EC 3.4.11.2), encoded by TBE6-bin-10_CDS_4649 or TBE6-bin-10_CDS_2953 or TBE6-bin-10_CDS_4226.
- H2O + Gly-Gln <=> Glycine + L-Glutamine in the cytosol. aminopeptidase (EC 3.4.13.18), encoded by TBE6-bin-10_CDS_4649 or TBE6-bin-10_CDS_2953 or TBE6-bin-10_CDS_4226.
- H2O + Gly-Cys <=> Glycine + L-Cysteine in the cytosol. Gly-Cys aminopeptidase (EC 3.4.11.2), encoded by TBE6-bin-10_CDS_4649 or TBE6-bin-10_CDS_2953 or TBE6-bin-10_CDS_4226.
- H2O + gly-glu-L <=> L-Glutamate + Glycine in the cytosol. methionyl_aminopeptidase, encoded by TBE6-bin-10_CDS_4649 or TBE6-bin-10_CDS_2953 or TBE6-bin-10_CDS_4226.
- ATP + L-Glutamate + 10-Formyltetrahydrofolate => ADP + Phosphate + H+ + 10-Formyl-THF-L-glutamate in the cytosol. 10-Formyltetrahydrofolate:L-glutamate ligase (ADP-forming) (EC 6.3.2.12, 6.3.2.17), encoded by (TBE6-bin-10_CDS_3384 or TBE6-bin-10_CDS_2938 or TBE6-bin-10_CDS_2832) and (TBE6-bin-10_CDS_2938 or TBE6-bin-10_CDS_2832 or TBE6-bin-10_CDS_3384).
- H2O + ala-L-glu-L <=> L-Glutamate + L-Alanine in the cytosol. methionyl_aminopeptidase, encoded by TBE6-bin-10_CDS_4649 or TBE6-bin-10_CDS_2953 or TBE6-bin-10_CDS_4226.
- 2-Oxoglutarate + 4-Hydroxy-L-glutamate <=> L-Glutamate + 4-Hydroxy-2-oxoglutarate in the cytosol. 4-Hydroxy-L-glutamate:2-oxoglutarate aminotransferase (EC 2.6.1.23), encoded by TBE6-bin-10_CDS_5692.
- L-Glutamate + H+ + L-3-Cyanoalanine => H2O + CO2 + gamma-Glutamyl-3-aminopropiononitrile in the cytosol. gamma glutamyltranspeptidase family protein (EC 2.3.2.2), encoded by TBE6-bin-10_CDS_5156 or TBE6-bin-10_CDS_4892 or TBE6-bin-10_CDS_4832.
- ATP + L-Glutamate + H+ <=> ADP + L-Glutamyl 1-phosphate in the cytosol. ATP:L-glutamate 1-phosphotransferase (EC 2.7.2.13), encoded by TBE6-bin-10_CDS_5184.
- H2O + ala-L-Thr-L <=> L-Alanine + L-Threonine in the cytosol. methionyl_aminopeptidase, encoded by TBE6-bin-10_CDS_4649 or TBE6-bin-10_CDS_2953 or TBE6-bin-10_CDS_4226.
- H2O + Ala-Gln <=> L-Alanine + L-Glutamine in the cytosol. aminopeptidase (EC 3.4.13.18), encoded by TBE6-bin-10_CDS_4649 or TBE6-bin-10_CDS_2953 or TBE6-bin-10_CDS_4226.
- H2O + ala-L-asp-L <=> L-Alanine + L-Aspartate in the cytosol. aminopeptidase (EC 3.4.13.18), encoded by TBE6-bin-10_CDS_4649 or TBE6-bin-10_CDS_2953 or TBE6-bin-10_CDS_4226.
- H2O + Ala-His <=> L-Alanine + L-Histidine in the cytosol. aminopeptidase (EC 3.4.13.18), encoded by TBE6-bin-10_CDS_4649 or TBE6-bin-10_CDS_2953 or TBE6-bin-10_CDS_4226.
- H2O + H+ + met-L-ala-L <=> L-Alanine + L-Methionine in the cytosol. methionyl_aminopeptidase, encoded by TBE6-bin-10_CDS_4649 or TBE6-bin-10_CDS_2953 or TBE6-bin-10_CDS_4226.
- H2O + 2 NAD + L-Histidinol <=> 2 NADH + 3 H+ + L-Histidine in the cytosol. L-Histidinol:NAD+ oxidoreductase (EC 1.1.1.23), encoded by TBE6-bin-10_CDS_3164.
- H2O + Gly-Leu <=> Glycine + L-Leucine in the cytosol. Gly-Leu aminopeptidase (EC 3.4.11.2), encoded by TBE6-bin-10_CDS_4649 or TBE6-bin-10_CDS_2953 or TBE6-bin-10_CDS_4226.
- H2O + Glycodeoxycholate <=> Glycine + Deoxycholate in the cytosol. Glycodeoxycholate amidohydrolase (EC 3.5.1.24), encoded by TBE6-bin-10_CDS_2980.
- H2O + gly-asn-L <=> Glycine + L-Asparagine in the cytosol. methionyl_aminopeptidase, encoded by TBE6-bin-10_CDS_4649 or TBE6-bin-10_CDS_2953 or TBE6-bin-10_CDS_4226.
- H2O + Taurodeoxycholate <=> Taurine + Deoxycholate in the cytosol. Taurodeoxycholate amidohydrolase (EC 3.5.1.24), encoded by TBE6-bin-10_CDS_2980.
- ATP + L-Tyrosine + L-Cysteine + 1-deoxy-D-xylulose5-phosphate => H2O + CO2 + PPi + AMP + L-Alanine + 2 H+ + 4-Methyl-5--2-phosphoethyl-thiazole + 4-Hydroxy-benzylalcohol in the cytosol. thiazole phosphate synthesis, encoded by TBE6-bin-10_CDS_5605 and TBE6-bin-10_CDS_5604.
- ATP + CoA + fa6 => PPi + AMP + fa6coa in the cytosol. FACOAL160(ISO) (EC 6.2.1.3), encoded by TBE6-bin-10_CDS_3601 or TBE6-bin-10_CDS_3029 or TBE6-bin-10_CDS_4720 or TBE6-bin-10_CDS_4272 or TBE6-bin-10_CDS_4614 or TBE6-bin-10_CDS_2946 or TBE6-bin-10_CDS_667.
- fa6coa + 1-isohexadecanoyl-sn-glycerol 3-phosphate => CoA + H+ + 1,2-diisohexadecanoyl-sn-glycerol 3-phosphate in the cytosol. isohexadecanoyl-1-acylglycerol-3-phosphate O-acyltransferase (EC 2.3.1.51), encoded by TBE6-bin-10_CDS_4212.
- CTP + 1,2-diisohexadecanoyl-sn-glycerol 3-phosphate <=> PPi + H+ + CDP-1,2-diisohexadecanoylglycerol in the cytosol. isohexadecanoyl-phosphatidate cytidylyltransferase (EC 2.7.7.41), encoded by TBE6-bin-10_CDS_4643.
- L-Serine + CDP-1,2-diisohexadecanoylglycerol => CMP + 2 H+ + Diisohexadecanoylphosphatidylserine in the cytosol. isohexadecanoyl-CDPdiacylglycerol-serine O-phosphatidyltransferase (EC 2.7.8.8), encoded by TBE6-bin-10_CDS_5437.
- 2 H+ + Diisohexadecanoylphosphatidylserine <=> CO2 + Diisohexadecanoylphosphatidylethanolamine in the cytosol. isohexadecanoyl-phosphatidylserine decarboxylase (EC 4.1.1.65), encoded by TBE6-bin-10_CDS_5436.
- Glycerol-3-phosphate + CDP-1,2-diisohexadecanoylglycerol <=> CMP + Diisohexadecanoylphosphatidylglycerophosphate in the cytosol. isohexadecanoyl-CDPdiacylglycerol:sn-glycerol-3-phosphate 3-phosphatidyltransferase (EC 2.7.8.5), encoded by TBE6-bin-10_CDS_3768.
- H2O + Diisohexadecanoylphosphatidylglycerophosphate => Phosphate + H+ + Diisohexadecanoylphosphatidylglycerol in the cytosol. isohexadecanoyl-Phosphatidylglycerophosphate phosphohydrolase (EC 3.1.3.27), encoded by TBE6-bin-10_CDS_3481 or TBE6-bin-10_CDS_3480.
- 2 Diisohexadecanoylphosphatidylglycerol <=> Glycerol + Isohexadecanoylcardiolipin (B. subtilis) in the cytosol. isohexadecanoyl-cardiolipin synthase, encoded by TBE6-bin-10_CDS_3812.
- 2 Phosphatidylglycerol dioctadecanoyl <=> Glycerol + Stearoylcardiolipin (B. subtilis) in the cytosol. stearoyl-cardiolipin synthase, encoded by TBE6-bin-10_CDS_3812.
- 2 Diisoheptadecanoylphosphatidylglycerol <=> Glycerol + Isoheptadecanoylcardiolipin (B. subtilis) in the cytosol. isoheptadecanoyl-cardiolipin synthase, encoded by TBE6-bin-10_CDS_3812.
- 2 Dianteisoheptadecanoylphosphatidylglycerol <=> Glycerol + Anteisoheptadecanoylcardiolipin (B. subtilis) in the cytosol. anteisoheptadecanoyl-cardiolipin synthase, encoded by TBE6-bin-10_CDS_3812.
- 2 Phosphatidylglycerol ditetradecanoyl <=> Glycerol + Myristoylcardiolipin (B. subtilis) in the cytosol. myristoyl-cardiolipin synthase, encoded by TBE6-bin-10_CDS_3812.
- 2 Diisopentadecanoylphosphatidylglycerol <=> Glycerol + Isopentadecanoylcardiolipin (B. subtilis) in the cytosol. isopentadecanoyl-cardiolipin synthase, encoded by TBE6-bin-10_CDS_3812.
- 2 Phosphatidylglycerol dihexadecanoyl <=> Glycerol + Palmitoylcardiolipin (B. subtilis) in the cytosol. palmitoyl-cardiolipin synthase, encoded by TBE6-bin-10_CDS_3812.
- 2 Diisotetradecanoylphosphatidylglycerol <=> Glycerol + Isotetradecanoylcardiolipin (B. subtilis) in the cytosol. isotetradecanoyl-cardiolipin synthase, encoded by TBE6-bin-10_CDS_3812.
- 2 Dianteisopentadecanoylphosphatidylglycerol <=> Glycerol + Anteisopentadecanoylcardiolipin (B. subtilis) in the cytosol. anteisopentadecanoyl-cardiolipin synthase, encoded by TBE6-bin-10_CDS_3812.
- ATP + 1,2-Diisohexadecanoyl-sn-glycerol <=> ADP + 1,2-diisohexadecanoyl-sn-glycerol 3-phosphate in the cytosol. isohexadecanoyl-Diacylglycerol kinase (EC 2.7.1.107), encoded by TBE6-bin-10_CDS_3523.
- Glycerol-3-phosphate + fa6coa => CoA + 1-isohexadecanoyl-sn-glycerol 3-phosphate in the cytosol. isohexadecanoyl-glycerol-3-phosphate O-acyltransferase (EC 2.3.1.15), encoded by TBE6-bin-10_CDS_4190 and TBE6-bin-10_CDS_3750.
- CoA + H+ + 14-methyl-pentadecanoyl-ACP <=> fa6coa + ACP in the cytosol. 14-methyl-pentadecanoyl-ACP:[acyl-carrier-protein] transferase (EC 2.3.1.0), encoded by TBE6-bin-10_CDS_3752.
- CoA + Myristoyl-ACP <=> Myristoyl-CoA + ACP in the cytosol. Acyl carrier protein acetyltransferase, encoded by TBE6-bin-10_CDS_3752.
- Glycerol-3-phosphate + Myristoyl-CoA => CoA + 1-tetradecanoyl-sn-glycerol 3-phosphate in the cytosol. myristoyl-glycerol-3-phosphate O-acyltransferase (EC 2.3.1.15), encoded by TBE6-bin-10_CDS_4190 and TBE6-bin-10_CDS_3750.
- H+ + Myristoyl-ACP + 1-tetradecanoyl-sn-glycerol 3-phosphate => ACP + 1,2-ditetradecanoyl-sn-glycerol 3-phosphate in the cytosol. 1-tetradecanoyl-sn-glycerol 3-phosphate O-acyltransferase (n-C14:0) (EC 2.3.1.51), encoded by TBE6-bin-10_CDS_4212.
- CoA + Octodecanoyl-ACP <=> strcoa + ACP in the cytosol. stearyl-ACP:[acyl-carrier-protein] transferase (EC 2.3.1.3), encoded by TBE6-bin-10_CDS_3752.
- H+ + strcoa + 1-octadecanoyl-sn-glycerol 3-phosphate => CoA + 1,2-dioctadecanoyl-sn-glycerol 3-phosphate in the cytosol. stearoyl-1-acylglycerol-3-phosphate O-acyltransferase (EC 2.3.1.51), encoded by TBE6-bin-10_CDS_4212.
- CTP + 1,2-dioctadecanoyl-sn-glycerol 3-phosphate <=> PPi + H+ + CDP-1,2-dioctadecanoylglycerol in the cytosol. CDP-diacylglycerol synthetase (n-C18:0) (EC 2.7.7.41), encoded by TBE6-bin-10_CDS_4643.
- L-Serine + CDP-1,2-dioctadecanoylglycerol => CMP + 2 H+ + phosphatidylserine dioctadecanoyl in the cytosol. Phosphatidylserine syntase (n-C18:0) (EC 2.7.8.8), encoded by TBE6-bin-10_CDS_5437.
- 2 H+ + phosphatidylserine dioctadecanoyl <=> CO2 + phosphatidylethanolamine dioctadecanoyl in the cytosol. Phosphatidylserine decarboxylase (n-C18:0) (EC 4.1.1.65), encoded by TBE6-bin-10_CDS_5436.
- Glycerol-3-phosphate + CDP-1,2-dioctadecanoylglycerol <=> CMP + Phosphatidylglycerophosphate dioctadecanoyl in the cytosol. Phosphatidylglycerol synthase (n-C18:0) (EC 2.7.8.5), encoded by TBE6-bin-10_CDS_3768.
- H2O + Phosphatidylglycerophosphate dioctadecanoyl => Phosphate + H+ + Phosphatidylglycerol dioctadecanoyl in the cytosol. phosphatidylglycerol phosphate phosphatase (n-C18:0) (EC 3.1.3.27), encoded by TBE6-bin-10_CDS_3480 or TBE6-bin-10_CDS_3481.
- ATP + 1,2-Diacyl-sn-glycerol dioctadecanoyl <=> ADP + 1,2-dioctadecanoyl-sn-glycerol 3-phosphate in the cytosol. diacylglycerol kinase (n-C18:0) (EC 2.7.1.107), encoded by TBE6-bin-10_CDS_3523.
- CoA + H+ + 13-methyl-tetra-decanoyl-ACP <=> fa3coa + ACP in the cytosol. 13-methyl-tetra-decanoyl-ACP:[acyl-carrier-protein] transferase (EC 2.3.1.0), encoded by TBE6-bin-10_CDS_3752.
- Glycerol-3-phosphate + fa3coa => CoA + 1-isopentadecanoyl-sn-glycerol 3-phosphate in the cytosol. isopentadecanoyl-glycerol-3-phosphate O-acyltransferase (EC 2.3.1.15), encoded by TBE6-bin-10_CDS_4190 and TBE6-bin-10_CDS_3750.
- fa3coa + 1-isopentadecanoyl-sn-glycerol 3-phosphate => CoA + H+ + 1,2-diisopentadecanoyl-sn-glycerol 3-phosphate in the cytosol. isopentadecanoyl-1-acylglycerol-3-phosphate O-acyltransferase (EC 2.3.1.51), encoded by TBE6-bin-10_CDS_4212.
- ATP + 1,2-Diisopentadecanoyl-sn-glycerol <=> ADP + 1,2-diisopentadecanoyl-sn-glycerol 3-phosphate in the cytosol. isopentadecanoyl-Diacylglycerol kinase (EC 2.7.1.107), encoded by TBE6-bin-10_CDS_3523.
- CTP + 1,2-diisopentadecanoyl-sn-glycerol 3-phosphate <=> PPi + H+ + CDP-1,2-diisopentadecanoylglycerol in the cytosol. isopentadecanoyl-phosphatidate cytidylyltransferase (EC 2.7.7.41), encoded by TBE6-bin-10_CDS_4643.
- Glycerol-3-phosphate + CDP-1,2-diisopentadecanoylglycerol <=> CMP + Diisopentadecanoylphosphatidylglycerophosphate in the cytosol. isopentadecanoyl-CDPdiacylglycerol:sn-glycerol-3-phosphate 3-phosphatidyltransferase (EC 2.7.8.5), encoded by TBE6-bin-10_CDS_3768.
- H2O + Diisopentadecanoylphosphatidylglycerophosphate => Phosphate + H+ + Diisopentadecanoylphosphatidylglycerol in the cytosol. isopentadecanoyl-Phosphatidylglycerophosphate phosphohydrolase (EC 3.1.3.27), encoded by TBE6-bin-10_CDS_3480 or TBE6-bin-10_CDS_3481.
- L-Serine + CDP-1,2-diisopentadecanoylglycerol => CMP + 2 H+ + Diisopentadecanoylphosphatidylserine in the cytosol. isopentadecanoyl-CDPdiacylglycerol-serine O-phosphatidyltransferase (EC 2.7.8.8), encoded by TBE6-bin-10_CDS_5437.
- 2 H+ + Diisopentadecanoylphosphatidylserine <=> CO2 + Diisopentadecanoylphosphatidylethanolamine in the cytosol. isopentadecanoyl-phosphatidylserine decarboxylase (EC 4.1.1.65), encoded by TBE6-bin-10_CDS_5436.
- 2-Methylbutyryl-CoA + ACP <=> CoA + 2-methylbutyryl-ACP in the cytosol. 2-methylbutanoyl-CoA:[acyl-carrier-protein] transferase (EC 2.3.1.0), encoded by TBE6-bin-10_CDS_3752.
- H+ + Malonyl-acyl-carrierprotein- + 2-methylbutyryl-ACP => CO2 + ACP + 4-methyl-3-oxo-hexanoyl-ACP in the cytosol. 4-methyl-3-oxo-hexanoyl-ACP:malonyl-[acyl-carrier-protein] C-acyltransferase (decarboxylating) (EC 2.3.1.0), encoded by TBE6-bin-10_CDS_3751 and TBE6-bin-10_CDS_3755.
- Isobutyryl-CoA + ACP <=> CoA + isobutyryl-ACP in the cytosol. 2-methylpropionyl-CoA:[acyl-carrier-protein] transferase (EC 2.3.1.0), encoded by TBE6-bin-10_CDS_3752.
- H+ + Malonyl-acyl-carrierprotein- + isobutyryl-ACP => CO2 + ACP + 4-methyl-3-oxo-pentanoyl-ACP in the cytosol. 2-methylpropionyl-ACP:malonyl-[acyl-carrier-protein] C-acyltransferase (decarboxylating) (EC 2.3.1.0), encoded by TBE6-bin-10_CDS_3755 and TBE6-bin-10_CDS_3751.
- CoA + H+ + 14-methyl-hexa-decanoyl-ACP <=> fa12coa + ACP in the cytosol. 14-methyl-hexa-decanoyl-ACP:[acyl-carrier-protein] transferase (EC 2.3.1.0), encoded by TBE6-bin-10_CDS_3752.
- fa12coa + 1-anteisoheptadecanoyl-sn-glycerol 3-phosphate => CoA + H+ + 1,2-dianteisoheptadecanoyl-sn-glycerol 3-phosphate in the cytosol. anteisoheptadecanoyl-1-acylglycerol-3-phosphate O-acyltransferase (EC 2.3.1.51), encoded by TBE6-bin-10_CDS_4212.
- ATP + 1,2-Dianteisoheptadecanoyl-sn-glycerol <=> ADP + 1,2-dianteisoheptadecanoyl-sn-glycerol 3-phosphate in the cytosol. anteisoheptadecanoyl-Diacylglycerol kinase (EC 2.7.1.107), encoded by TBE6-bin-10_CDS_3523.
- CTP + 1,2-dianteisoheptadecanoyl-sn-glycerol 3-phosphate <=> PPi + H+ + CDP-1,2-dianteisoheptadecanoylglycerol in the cytosol. anteisoheptadecanoyl-phosphatidate cytidylyltransferase (EC 2.7.7.41), encoded by TBE6-bin-10_CDS_4643.
- L-Serine + CDP-1,2-dianteisoheptadecanoylglycerol => CMP + 2 H+ + Dianteisoheptadecanoylphosphatidylserine in the cytosol. anteisoheptadecanoyl-CDPdiacylglycerol-serine O-phosphatidyltransferase (EC 2.7.8.8), encoded by TBE6-bin-10_CDS_5437.
- 2 H+ + Dianteisoheptadecanoylphosphatidylserine <=> CO2 + Dianteisoheptadecanoylphosphatidylethanolamine in the cytosol. anteisoheptadecanoyl-phosphatidylserine decarboxylase (EC 4.1.1.65), encoded by TBE6-bin-10_CDS_5436.
- Glycerol-3-phosphate + CDP-1,2-dianteisoheptadecanoylglycerol <=> CMP + Dianteisoheptadecanoylphosphatidylglycerophosphate in the cytosol. anteisoheptadecanoyl-CDPdiacylglycerol:sn-glycerol-3-phosphate 3-phosphatidyltransferase (EC 2.7.8.5), encoded by TBE6-bin-10_CDS_3768.
- H2O + Dianteisoheptadecanoylphosphatidylglycerophosphate => Phosphate + H+ + Dianteisoheptadecanoylphosphatidylglycerol in the cytosol. anteisoheptadecanoyl-Phosphatidylglycerophosphate phosphohydrolase (EC 3.1.3.27), encoded by TBE6-bin-10_CDS_3480 or TBE6-bin-10_CDS_3481.
- Glycerol-3-phosphate + fa12coa => CoA + 1-anteisoheptadecanoyl-sn-glycerol 3-phosphate in the cytosol. anteisoheptadecanoyl-glycerol-3-phosphate O-acyltransferase (EC 2.3.1.15), encoded by TBE6-bin-10_CDS_4190 and TBE6-bin-10_CDS_3750.
- CoA + H+ + 12-methyl-tetra-decanoyl-ACP <=> fa4coa + ACP in the cytosol. 12-methyl-tetra-decanoyl-ACP:[acyl-carrier-protein] transferase (EC 2.3.1.0), encoded by TBE6-bin-10_CDS_3752.
- Glycerol-3-phosphate + fa4coa => CoA + 1-anteisopentadecanoyl-sn-glycerol 3-phosphate in the cytosol. anteisopentadecanoyl-glycerol-3-phosphate O-acyltransferase (EC 2.3.1.15), encoded by TBE6-bin-10_CDS_4190 and TBE6-bin-10_CDS_3750.
- fa4coa + 1-anteisopentadecanoyl-sn-glycerol 3-phosphate => CoA + H+ + 1,2-dianteisopentadecanoyl-sn-glycerol 3-phosphate in the cytosol. anteisopentadecanoyl-1-acylglycerol-3-phosphate O-acyltransferase (EC 2.3.1.51), encoded by TBE6-bin-10_CDS_4212.
- CTP + 1,2-dianteisopentadecanoyl-sn-glycerol 3-phosphate <=> PPi + H+ + CDP-1,2-dianteisopentadecanoylglycerol in the cytosol. anteisopentadecanoyl-phosphatidate cytidylyltransferase (EC 2.7.7.41), encoded by TBE6-bin-10_CDS_4643.
- L-Serine + CDP-1,2-dianteisopentadecanoylglycerol => CMP + 2 H+ + Dianteisopentadecanoylphosphatidylserine in the cytosol. anteisopentadecanoyl-CDPdiacylglycerol-serine O-phosphatidyltransferase (EC 2.7.8.8), encoded by TBE6-bin-10_CDS_5437.
- 2 H+ + Dianteisopentadecanoylphosphatidylserine <=> CO2 + Dianteisopentadecanoylphosphatidylethanolamine in the cytosol. anteisopentadecanoyl-phosphatidylserine decarboxylase (EC 4.1.1.65), encoded by TBE6-bin-10_CDS_5436.
- Glycerol-3-phosphate + CDP-1,2-dianteisopentadecanoylglycerol <=> CMP + Dianteisopentadecanoylphosphatidylglycerophosphate in the cytosol. anteisopentadecanoyl-CDPdiacylglycerol:sn-glycerol-3-phosphate 3-phosphatidyltransferase (EC 2.7.8.5), encoded by TBE6-bin-10_CDS_3768.
- H2O + Dianteisopentadecanoylphosphatidylglycerophosphate => Phosphate + H+ + Dianteisopentadecanoylphosphatidylglycerol in the cytosol. anteisopentadecanoyl-Phosphatidylglycerophosphate phosphohydrolase (EC 3.1.3.27), encoded by TBE6-bin-10_CDS_3480 or TBE6-bin-10_CDS_3481.
- ATP + 1,2-Dianteisopentadecanoyl-sn-glycerol <=> ADP + 1,2-dianteisopentadecanoyl-sn-glycerol 3-phosphate in the cytosol. anteisopentadecanoyl-Diacylglycerol kinase (EC 2.7.1.107), encoded by TBE6-bin-10_CDS_3523.
- CoA + H+ + 12-methyl-tridecanoyl-ACP <=> fa1coa + ACP in the cytosol. 12-methyl-tridecanoyl-ACP:[acyl-carrier-protein] transferase (EC 2.3.1.0), encoded by TBE6-bin-10_CDS_3752.
- fa1coa + 1-isotetradecanoyl-sn-glycerol 3-phosphate => CoA + H+ + 1,2-diisotetradecanoyl-sn-glycerol 3-phosphate in the cytosol. isotetradecanoyl-1-acylglycerol-3-phosphate O-acyltransferase (EC 2.3.1.51), encoded by TBE6-bin-10_CDS_4212.
- CTP + 1,2-diisotetradecanoyl-sn-glycerol 3-phosphate <=> PPi + H+ + CDP-1,2-diisotetradecanoylglycerol in the cytosol. isotetradecanoyl-phosphatidate cytidylyltransferase (EC 2.7.7.41), encoded by TBE6-bin-10_CDS_4643.
- L-Serine + CDP-1,2-diisotetradecanoylglycerol => CMP + 2 H+ + Diisotetradecanoylphosphatidylserine in the cytosol. isotetradecanoyl-CDPdiacylglycerol-serine O-phosphatidyltransferase (EC 2.7.8.8), encoded by TBE6-bin-10_CDS_5437.
- 2 H+ + Diisotetradecanoylphosphatidylserine <=> CO2 + Diisotetradecanoylphosphatidylethanolamine in the cytosol. isotetradecanoyl-phosphatidylserine decarboxylase (EC 4.1.1.65), encoded by TBE6-bin-10_CDS_5436.
- Glycerol-3-phosphate + CDP-1,2-diisotetradecanoylglycerol <=> CMP + Diisotetradecanoylphosphatidylglycerophosphate in the cytosol. isotetradecanoyl-CDPdiacylglycerol:sn-glycerol-3-phosphate 3-phosphatidyltransferase (EC 2.7.8.5), encoded by TBE6-bin-10_CDS_3768.
- H2O + Diisotetradecanoylphosphatidylglycerophosphate => Phosphate + H+ + Diisotetradecanoylphosphatidylglycerol in the cytosol. isotetradecanoyl-Phosphatidylglycerophosphate phosphohydrolase (EC 3.1.3.27), encoded by TBE6-bin-10_CDS_3481 or TBE6-bin-10_CDS_3480.
- ATP + 1,2-Diisotetradecanoyl-sn-glycerol <=> ADP + 1,2-diisotetradecanoyl-sn-glycerol 3-phosphate in the cytosol. isotetradecanoyl-Diacylglycerol kinase (EC 2.7.1.107), encoded by TBE6-bin-10_CDS_3523.
- Glycerol-3-phosphate + fa1coa => CoA + 1-isotetradecanoyl-sn-glycerol 3-phosphate in the cytosol. isotetradecanoyl-glycerol-3-phosphate O-acyltransferase (EC 2.3.1.15), encoded by TBE6-bin-10_CDS_4190 and TBE6-bin-10_CDS_3750.
- CoA + H+ + 15-methyl-hexa-decanoyl-ACP <=> fa11coa + ACP in the cytosol. 15-methyl-hexa-decanoyl-ACP:[acyl-carrier-protein] transferase (EC 2.3.1.0), encoded by TBE6-bin-10_CDS_3752.
- Glycerol-3-phosphate + fa11coa => CoA + 1-isoheptadecanoyl-sn-glycerol 3-phosphate in the cytosol. isoheptadecanoyl-glycerol-3-phosphate O-acyltransferase (EC 2.3.1.15), encoded by TBE6-bin-10_CDS_3750 and TBE6-bin-10_CDS_4190.
- fa11coa + 1-isoheptadecanoyl-sn-glycerol 3-phosphate => CoA + H+ + 1,2-diisoheptadecanoyl-sn-glycerol 3-phosphate in the cytosol. isoheptadecanoyl-1-acylglycerol-3-phosphate O-acyltransferase (EC 2.3.1.51), encoded by TBE6-bin-10_CDS_4212.
- ATP + 1,2-Diisoheptadecanoyl-sn-glycerol <=> ADP + 1,2-diisoheptadecanoyl-sn-glycerol 3-phosphate in the cytosol. isoheptadecanoyl-Diacylglycerol kinase (EC 2.7.1.107), encoded by TBE6-bin-10_CDS_3523.
- CTP + 1,2-diisoheptadecanoyl-sn-glycerol 3-phosphate <=> PPi + H+ + CDP-1,2-diisoheptadecanoylglycerol in the cytosol. isoheptadecanoyl-phosphatidate cytidylyltransferase (EC 2.7.7.41), encoded by TBE6-bin-10_CDS_4643.
- L-Serine + CDP-1,2-diisoheptadecanoylglycerol => CMP + 2 H+ + Diisoheptadecanoylphosphatidylserine in the cytosol. isoheptadecanoyl-CDPdiacylglycerol-serine O-phosphatidyltransferase (EC 2.7.8.8), encoded by TBE6-bin-10_CDS_5437.
- 2 H+ + Diisoheptadecanoylphosphatidylserine <=> CO2 + Diisoheptadecanoylphosphatidylethanolamine in the cytosol. isoheptadecanoyl-phosphatidylserine decarboxylase (EC 4.1.1.65), encoded by TBE6-bin-10_CDS_5436.
- Glycerol-3-phosphate + CDP-1,2-diisoheptadecanoylglycerol <=> CMP + Diisoheptadecanoylphosphatidylglycerophosphate in the cytosol. isoheptadecanoyl-CDPdiacylglycerol:sn-glycerol-3-phosphate 3-phosphatidyltransferase (EC 2.7.8.5), encoded by TBE6-bin-10_CDS_3768.
- H2O + Diisoheptadecanoylphosphatidylglycerophosphate => Phosphate + H+ + Diisoheptadecanoylphosphatidylglycerol in the cytosol. isoheptadecanoyl-Phosphatidylglycerophosphate phosphohydrolase (EC 3.1.3.27), encoded by TBE6-bin-10_CDS_3481 or TBE6-bin-10_CDS_3480.
- Isovaleryl-CoA + ACP <=> CoA + isovaleryl-ACP in the cytosol. 3-methylbutanoyl-CoA:[acyl-carrier-protein] transferase (EC 2.3.1.0), encoded by TBE6-bin-10_CDS_3752.
- H+ + Malonyl-acyl-carrierprotein- + isovaleryl-ACP => CO2 + ACP + 5-methyl-3-oxo-hexanoyl-ACP in the cytosol. 3-methylbutanoyl-ACP:malonyl-[acyl-carrier-protein] C-acyltransferase (decarboxylating) (EC 2.3.1.0), encoded by TBE6-bin-10_CDS_3755 and TBE6-bin-10_CDS_3751.
- NADPH + H+ + 5-methyl-3-oxo-hexanoyl-ACP <=> NADP + 5-methyl-3-hydroxy-hexanoyl-ACP in the cytosol. 5-methyl-3-oxo-hexanoyl-ACP:NADP+ oxidoreductase (EC 1.1.1.0), encoded by TBE6-bin-10_CDS_4860 or TBE6-bin-10_CDS_4593 or TBE6-bin-10_CDS_3735 or TBE6-bin-10_CDS_3939 or TBE6-bin-10_CDS_5261 or TBE6-bin-10_CDS_3618 or TBE6-bin-10_CDS_3626 or TBE6-bin-10_CDS_4704 or TBE6-bin-10_CDS_4696 or TBE6-bin-10_CDS_3753 or TBE6-bin-10_CDS_4864.
- NADPH + H+ + 4-methyl-3-oxo-pentanoyl-ACP <=> NADP + 4-methyl-3-hydroxy-pentanoyl-ACP in the cytosol. 4-methyl-3-oxo-pentanoyl-ACP:NADP+ oxidoreductase (EC 1.1.1.0), encoded by TBE6-bin-10_CDS_4864 or TBE6-bin-10_CDS_3753 or TBE6-bin-10_CDS_4696 or TBE6-bin-10_CDS_4704 or TBE6-bin-10_CDS_3626 or TBE6-bin-10_CDS_3618 or TBE6-bin-10_CDS_5261 or TBE6-bin-10_CDS_4593 or TBE6-bin-10_CDS_3735 or TBE6-bin-10_CDS_3939 or TBE6-bin-10_CDS_4860.
- NADPH + H+ + 4-methyl-3-oxo-hexanoyl-ACP <=> NADP + 4-methyl-3-hydroxy-hexanoyl-ACP in the cytosol. 4-methyl-3-oxo-hexanoyl-ACP:NADP+ oxidoreductase (EC 1.1.1.0), encoded by TBE6-bin-10_CDS_4696 or TBE6-bin-10_CDS_3753 or TBE6-bin-10_CDS_4864 or TBE6-bin-10_CDS_4860 or TBE6-bin-10_CDS_3939 or TBE6-bin-10_CDS_4593 or TBE6-bin-10_CDS_3735 or TBE6-bin-10_CDS_5261 or TBE6-bin-10_CDS_3618 or TBE6-bin-10_CDS_3626 or TBE6-bin-10_CDS_4704.
- CTP + 1,2-ditetradecanoyl-sn-glycerol 3-phosphate <=> PPi + H+ + CDP-1,2-ditetradecanoylglycerol in the cytosol. CDP-diacylglycerol synthetase (n-C14:0) (EC 2.7.7.41), encoded by TBE6-bin-10_CDS_4643.
- L-Serine + CDP-1,2-ditetradecanoylglycerol => CMP + 2 H+ + phosphatidylserine ditetradecanoyl in the cytosol. Phosphatidylserine syntase (n-C14:0) (EC 2.7.8.8), encoded by TBE6-bin-10_CDS_5437.
- 2 H+ + phosphatidylserine ditetradecanoyl <=> CO2 + phosphatidylethanolamine ditetradecanoyl in the cytosol. Phosphatidylserine decarboxylase (n-C14:0) (EC 4.1.1.65), encoded by TBE6-bin-10_CDS_5436.
- Glycerol-3-phosphate + CDP-1,2-ditetradecanoylglycerol <=> CMP + Phosphatidylglycerophosphate ditetradecanoyl in the cytosol. Phosphatidylglycerol synthase (n-C14:0) (EC 2.7.8.5), encoded by TBE6-bin-10_CDS_3768.
- H2O + Phosphatidylglycerophosphate ditetradecanoyl => Phosphate + H+ + Phosphatidylglycerol ditetradecanoyl in the cytosol. phosphatidylglycerol phosphate phosphatase (n-C14:0) (EC 3.1.3.27), encoded by TBE6-bin-10_CDS_3481 or TBE6-bin-10_CDS_3480.
- ATP + 1,2-Diacyl-sn-glycerol ditetradecanoyl <=> ADP + 1,2-ditetradecanoyl-sn-glycerol 3-phosphate in the cytosol. diacylglycerol kinase (n-C14:0) (EC 2.7.1.107), encoded by TBE6-bin-10_CDS_3523.
- H+ + Myristoyl-CoA + 1-tetradecanoyl-sn-glycerol 3-phosphate => CoA + 1,2-ditetradecanoyl-sn-glycerol 3-phosphate in the cytosol. myristoyl-1-acylglycerol-3-phosphate O-acyltransferase (EC 2.3.1.51), encoded by TBE6-bin-10_CDS_4212.
- H2O + 1-tetradecanoyl-sn-glycerol 3-phosphate <=> H+ + Glycerol-3-phosphate + Myristic acid in the cytosol. Lysophospholipase L1 (2-acylglycerophosphotidate, n-C14:0) (periplasm) (EC 3.1.1.5), encoded by TBE6-bin-10_CDS_3373 or TBE6-bin-10_CDS_4552 or TBE6-bin-10_CDS_4343.
- H2O + 2-dodecanoyl-sn-glycerol 3-phosphate <=> 2 H+ + Glycerol-3-phosphate + ddca in the cytosol. Lysophospholipase L2 (2-acylglycerophosphotidate, n-C12:0) (EC 3.1.1.5), encoded by TBE6-bin-10_CDS_3373 or TBE6-bin-10_CDS_4552 or TBE6-bin-10_CDS_4343.
- H2O + 1-dodecanoyl-sn-glycerol 3-phosphate <=> H+ + Glycerol-3-phosphate + ddca in the cytosol. Lysophospholipase L1 (2-acylglycerophosphotidate, n-C12:0) (periplasm) (EC 3.1.1.5), encoded by TBE6-bin-10_CDS_4343 or TBE6-bin-10_CDS_3373 or TBE6-bin-10_CDS_4552.
- H2O + 2-octadec-11-enoyl-sn-glycerol 3-phosphate <=> 2 H+ + Glycerol-3-phosphate + octadecenoate in the cytosol. Lysophospholipase L2 (2-acylglycerophosphotidate, n-C18:1) (EC 3.1.1.5), encoded by TBE6-bin-10_CDS_4343 or TBE6-bin-10_CDS_4552 or TBE6-bin-10_CDS_3373.
- H2O + 1-octadec-11-enoyl-sn-glycerol 3-phosphate <=> 2 H+ + Glycerol-3-phosphate + octadecenoate in the cytosol. Lysophospholipase L1 (2-acylglycerophosphotidate, n-C18:1) (periplasm) (EC 3.1.1.5), encoded by TBE6-bin-10_CDS_3373 or TBE6-bin-10_CDS_4552 or TBE6-bin-10_CDS_4343.
- H2O + 1-hexadecanoyl-sn-glycerol 3-phosphate <=> 2 H+ + Glycerol-3-phosphate + Palmitate in the cytosol. Lysophospholipase L1 (2-acylglycerophosphotidate, n-C16:0) (periplasm) (EC 3.1.1.5), encoded by TBE6-bin-10_CDS_3373 or TBE6-bin-10_CDS_4552 or TBE6-bin-10_CDS_4343.
- Glycerol-3-phosphate + Octadecanoyl-ACP => ACP + 1-octadecanoyl-sn-glycerol 3-phosphate in the cytosol. glycerol-3-phosphate acyltransferase (C18:0) (EC 2.3.1.15), encoded by TBE6-bin-10_CDS_4190 and TBE6-bin-10_CDS_3750.
- H2O + 1-octadecanoyl-sn-glycerol 3-phosphate <=> H+ + Glycerol-3-phosphate + ocdca in the cytosol. Lysophospholipase L1 (2-acylglycerophosphotidate, n-C18:0) (periplasm) (EC 3.1.1.5), encoded by TBE6-bin-10_CDS_4343 or TBE6-bin-10_CDS_4552 or TBE6-bin-10_CDS_3373.
- Glycerol-3-phosphate + CDP-1,2-dihexadecanoylglycerol <=> CMP + Phosphatidylglycerophosphate dihexadecanoyl in the cytosol. Phosphatidylglycerol synthase (n-C16:0) (EC 2.7.8.5), encoded by TBE6-bin-10_CDS_3768.
- H2O + Phosphatidylglycerophosphate dihexadecanoyl => Phosphate + H+ + Phosphatidylglycerol dihexadecanoyl in the cytosol. phosphatidylglycerol phosphate phosphatase (n-C16:0) (EC 3.1.3.27), encoded by TBE6-bin-10_CDS_3480 or TBE6-bin-10_CDS_3481.
- Glycerol-3-phosphate + CDP-1,2-dioctadec-11-enoylglycerol <=> CMP + Phosphatidylglycerophosphate dioctadec-11-enoyl in the cytosol. Phosphatidylglycerol synthase (n-C18:1) (EC 2.7.8.5), encoded by TBE6-bin-10_CDS_3768.
- H2O + Phosphatidylglycerophosphate dioctadec-11-enoyl => Phosphate + H+ + Phosphatidylglycerol dioctadec-11-enoyl in the cytosol. phosphatidylglycerol phosphate phosphatase (n-C18:1) (EC 3.1.3.27), encoded by TBE6-bin-10_CDS_3481 or TBE6-bin-10_CDS_3480.
- H2O + 2-octadecanoyl-sn-glycerol 3-phosphate <=> 2 H+ + Glycerol-3-phosphate + ocdca in the cytosol. Lysophospholipase L2 (2-acylglycerophosphotidate, n-C18:0) (EC 3.1.1.5), encoded by TBE6-bin-10_CDS_4343 or TBE6-bin-10_CDS_4552 or TBE6-bin-10_CDS_3373.
- H2O + 2-hexadec-9-enoyl-sn-glycerol 3-phosphate <=> 2 H+ + Glycerol-3-phosphate + hexadecenoate in the cytosol. Lysophospholipase L2 (2-acylglycerophosphotidate, n-C16:1) (EC 3.1.1.5), encoded by TBE6-bin-10_CDS_4552 or TBE6-bin-10_CDS_3373 or TBE6-bin-10_CDS_4343.